L-isoleucine degradation II in an organism or community that the file does not name
Subsystem of 180_genome (pavan-kumar-s/community_modelling), a genome-scale metabolic model of an organism or community that the file does not name. It holds 20 reactions and 5 genes.

reaction | equation | compartment | EC | gene rule | PMID
rxn00543_c0: Ethanol:NAD+ oxidoreductase | NAD + Ethanol ⇌ H+ + NADH + Acetaldehyde | cytosol | 1.1.1.1 | NODE_1_1233356_1230774 | -
rxn00763_c0: Glycerol:NAD+ oxidoreductase | NAD + Glycerol ⇌ H+ + NADH + D-Glyceraldehyde | cytosol | 1.1.1.1 | NODE_1_1233356_1230774 or NODE_1_853957_853154 | -
rxn00806_c0: L-Leucine:2-oxoglutarate aminotransferase | 2-Oxoglutarate + L-Leucine ⇌ L-Glutamate + 4MOP | cytosol | 2.6.1.42 | NODE_1_1031258_1030212 | -
rxn00903_c0: L-Valine:2-oxoglutarate aminotransferase | 2-Oxoglutarate + L-Valine ⇌ L-Glutamate + 3-Methyl-2-oxobutanoate | cytosol | 2.6.1.42 | NODE_1_1031258_1030212 | -
rxn01575_c0: L-Isoleucine:2-oxoglutarate aminotransferase | 2-Oxoglutarate + L-Isoleucine ⇌ L-Glutamate + 3MOP | cytosol | 2.6.1.42 | NODE_1_1031258_1030212 | -
rxn01530_c0: Retinol:NAD+ oxidoreductase | NAD + Retinol ⇌ H+ + NADH + Retinal | cytosol | 1.1.1.1 | NODE_1_1233356_1230774 or NODE_1_83723_84520 | -
rxn01710_c0: Propane-1,3-diol:NAD+ 1-oxidoreductase | H+ + NADH + Propanal ⇌ NAD + Optal | cytosol | 1.1.1.1 | NODE_1_1233356_1230774 or NODE_1_1749470_1748298 | -
rxn01902_c0: Phenylethylalcohol:NAD+ oxidoreductase | NAD + 2-phenylethanol ⇌ H+ + NADH + alpha-Tolualdehyde | cytosol | 1.1.1.1 | NODE_1_1233356_1230774 | -
rxn02996_c0: 4-Hydroxyphenylethanol:NAD+ oxidoreductase | NAD + Tyrosol ⇌ H+ + NADH + 4-Hydroxyphenylacetaldehyde | cytosol | 1.1.1.1 | NODE_1_1233356_1230774 | -
rxn03282_c0: rxn03282 | NAD + 5beta-Cholestane-3alpha,7alpha,26-triol ⇌ H+ + NADH + 3alpha,7alpha-Dihydroxy-5beta-cholestan-26-al | cytosol | 1.1.1.1 | NODE_1_1233356_1230774 | -
rxn03333_c0: 3,4-Dihydroxyphenylethyleneglycol:NAD+ oxidoreductase | NAD + 3,4-Dihydroxyphenylethyleneglycol ⇌ H+ + NADH + 3,4-Dihydroxymandelaldehyde | cytosol | 1.1.1.1 | NODE_1_1233356_1230774 | -
rxn03955_c0: 3-Methylbutanol:NAD(P) oxidoreductase | NAD + Isoamyl alcohol ⇌ H+ + NADH + 3-Methylbutanal | cytosol | 1.1.1.1 | NODE_1_1233356_1230774 | -
rxn04726_c0: 1-hydroxymethylnaphthalene:NAD+ oxidoreductase | NAD + 1-Naphthalenemethanol ⇌ H+ + NADH + 1-Naphthaldehyde | cytosol | 1.1.1.1 | NODE_1_1233356_1230774 | -
rxn04736_c0: (2-naphthyl)methanol:NAD+ oxidoreductase | NAD + (2-Naphthyl)methanol ⇌ H+ + NADH + 2-Naphthaldehyde | cytosol | 1.1.1.1 | NODE_1_1233356_1230774 | -
rxn04908_c0: Trichloroethanol:NAD+ oxidoreductase | H+ + NADH + Chloral hydrate → H2O + NAD + Trichloroethanol | cytosol | 1.1.1.1 | NODE_1_1233356_1230774 | -
rxn11809_c0: alcophosphamide:NAD+ oxidoreductase | H+ + NADH + Aldophosphamide ⇌ NAD + Alcophosphamide | cytosol | 1.1.1.1 | NODE_1_1233356_1230774 | -
rxn11834_c0: 2-phenyl-1,3-propanediol monocarbamate:NAD+ oxidoreductase | NAD + 2-Phenyl-1,3-propanediol monocarbamate ⇌ H+ + NADH + 3-Carbamoyl-2-phenylpropionaldehyde | cytosol | 1.1.1.1 | NODE_1_1233356_1230774 | -
rxn11838_c0: 4-hydroxy-5-phenyltetrahydro-1,3-oxazin-2-one:NAD+ oxidoreductase | NAD + 4-Hydroxy-5-phenyltetrahydro-1,3-oxazin-2-one ⇌ H+ + NADH + 5-Phenyl-1,3-oxazinane-2,4-dione | cytosol | 1.1.1.1 | NODE_1_1233356_1230774 | -
rxn14054_c0: trans-3-Chloro-2-propene-1-ol:NAD+ oxidoreductase | NAD + trans-3-Chloro-2-propene-1-ol ⇌ H+ + NADH + 3-Chloroallyl aldehyde | cytosol | 1.1.1.1 | NODE_1_1233356_1230774 | -
rxn14089_c0: cis-3-Chloro-2-propene-1-ol:NAD+ oxidoreductase | NAD + cis-3-Chloro-2-propene-1-ol ⇌ H+ + NADH + cis-3-Chloroallyl aldehyde | cytosol | 1.1.1.1 | NODE_1_1233356_1230774 | -

Genes: NODE_1_1233356_1230774, NODE_1_853957_853154, NODE_1_1031258_1030212, NODE_1_83723_84520, NODE_1_1749470_1748298